The Consensus Genome-Scale Metabolic Model of Yeast (hongzhonglu/digital_cell_course): N-glycan biosynthesis
Organism: Saccharomyces cerevisiae S288C
6 reactions and 16 genes.

- beta-D-mannosyldiacetylchitobiosyldiphosphodolichol + GDP-alpha-D-mannose + H+ → alpha-D-mannosyl-beta-D-mannosyldiacetylchitobiosyldiphosphodolichol + GDP in the Golgi. alpha 1,2-mannosyltransferase (EC 2.4.1.-), encoded by KTR4 or KTR3 or KRE2 or YUR1 or KTR2 or KTR5 or KTR1 or KTR6. PMID 14752117, 21623372, 8631921, 9020857. KEGG R05002; MetaNetX MNXR109280. model.S(604,171) curated (PR #222)
- dolichyl phosphate [cytoplasm] + GDP-alpha-D-mannose [cytoplasm] → dolichyl D-mannosyl phosphate [endoplasmic reticulum] + GDP [cytoplasm] + H+ [cytoplasm]. dolichyl-phosphate D-mannosyltransferase (EC 2.4.1.83), encoded by DPM1. KEGG R01009; MetaNetX MNXR106788. model.S(601,318) curated (PR #222)
- dolichyl D-mannosyl phosphate → dolichyl phosphate + mannan in the endoplasmic reticulum. dolichyl-phosphate-mannose--protein mannosyltransferase (EC 2.4.1.109), encoded by (PMT2 and PMT1) or PMT5 or PMT4 or PMT3. MetaNetX MNXR136057. model.S(602,319) curated (PR #222)
- H+ + Dolichyl beta-D-glucosyl phosphate + G10599 ⇌ dolichyl phosphate + G00008 in the endoplasmic reticulum. dolichyl beta-D-glucosyl phosphate:D-Glc-alpha-(1->3)-D-Glc-alpha-(1->3)-D-Man-alpha-(1->2)-D-Man-alpha-(1->2)-D-Man-alpha-(1->3)-[D-Man-alpha-(1->2)-D-Man-alpha-(1->3)-[D-Man-alpha-(1->2)-D-Man-alpha-(1->6)]-D-Man-alpha-(1->6)]-D-Man-beta-(1->4)-D-GlcNAc-beta-(1->4)-D-GlcNAc-diphosphodolichol alpha-1,2-glucosyltransferase (EC 2.4.1.256), encoded by DIE2. KEGG R06264; MetaNetX MNXR110098. added after new annotation (PR #142) | model.S(602,3618) curated (PR #222)
- H2O + G00171 ⇌ D-glucose + G00010 in the endoplasmic reticulum. Glucosidase 2 subunit alpha (EC 3.2.1.84) (Alpha-glucosidase II subunit alpha) (Glucosidase II subunit alpha) (Reversal of TOR2 lethality protein 2), encoded by ROT2. KEGG R05980; MetaNetX MNXR109971. added after new annotation (PR #142)
- H2O + G00010 ⇌ D-glucose + G00011 in the endoplasmic reticulum. Glucosidase 2 subunit alpha (EC 3.2.1.84) (Alpha-glucosidase II subunit alpha) (Glucosidase II subunit alpha) (Reversal of TOR2 lethality protein 2), encoded by ROT2. KEGG R05981; MetaNetX MNXR109972. added after new annotation (PR #142)